One subsystem of Skeletal Muscle ['T1(81405)'] (ACabbia/tissueModels-distance), a genome-scale metabolic model of an organism or community that the file does not name: 7 reactions and 5 genes.
The model file names no subsystems; reactions are grouped by the subsystem or pathway that their identifiers have in BiGG, VMH, KEGG or MetaCyc, so a group may be only a fragment of its pathway.

reaction | equation | compartment | EC | gene rule | PMID
UDP-GlcNAc:betaGal beta-1,3-N-acetylglucosaminyltransferase 5 | beta-D-galactosyl-(1->4)-beta-D-glucosyl-(1<->1)-N-acylsphingosine + UDP-N-acetyl-alpha-D-glucosamine(2-) -> N-acetyl-beta-D-glucosaminyl-(1->3)-beta-D-galactosyl-(1->4)-beta-D-glucosylceramide + H+ + UDP(3-) | Golgi apparatus | - | HGNC:15684 | -
Beta galactosyltransferase | N-acetyl-beta-D-glucosaminyl-(1->3)-beta-D-galactosyl-(1->4)-beta-D-glucosylceramide + UDP-D-galactose(2-) -> Lc4Cer + H+ + UDP(3-) | Golgi apparatus | - | - | -
fucosyltransferase 3 (galactoside 3(4)-L-fucosyltransferase, Lewis blood group included) 1 | Lc4Cer + GDP-L-fucose(2-) -> Lea glycolipid + GDP(3-) + H+ | Golgi apparatus | - | HGNC:4014 | -
UDP-GlcNAc:betaGal beta-1,3-N-acetylglucosaminyltransferase 3, Golgi apparatus | N-acetyl-beta-D-glucosaminyl-(1->3)-beta-D-galactosyl-(1->4)-beta-D-glucosylceramide + UDP-D-galactose(2-) -> beta-D-galactosyl-(1->4)-N-acetyl-beta-D-glucosaminyl-(1->3)-beta-D-galactosyl-(1->4)-beta-D-glucosylceramide + H+ + UDP(3-) | Golgi apparatus | - | HGNC:13528 | -
Alpha-(1,3)-fucosyltransferase | beta-D-galactosyl-(1->4)-N-acetyl-beta-D-glucosaminyl-(1->3)-beta-D-galactosyl-(1->4)-beta-D-glucosylceramide + GDP-L-fucose(2-) -> Lacto-N-fucopentaosyl III ceramide + GDP(3-) + H+ | Golgi apparatus | - | HGNC:4020 | -
Type 2 lactosamine alpha-2,3-sialyltransferase | CMP-N-acetyl-beta-neuraminate(2-) + beta-D-galactosyl-(1->4)-N-acetyl-beta-D-glucosaminyl-(1->3)-beta-D-galactosyl-(1->4)-beta-D-glucosylceramide -> alpha-Neup5NAc-(2->3)-beta-D-Galp-(1->4)-beta-D-GlcpNAc-(1->3)-beta-D-Galp-(1->4)-beta-D-Glcp-(1<->1')-Cer + CMP(2-) | Golgi apparatus | 2.4.99.10 | HGNC:18080 | -
Alpha-(1,3)-fucosyltransferase | alpha-Neup5NAc-(2->3)-beta-D-Galp-(1->4)-beta-D-GlcpNAc-(1->3)-beta-D-Galp-(1->4)-beta-D-Glcp-(1<->1')-Cer + GDP-L-fucose(2-) -> alpha-Neu5Ac-(2->3)-beta-D-Gal (1->4)-[alpha-L-Fuc-(1->3)]-beta-D-GlcNAc-(1->3)-beta-D-Gal-(1->4)-beta-D-Glc-(1<->1')-Cer + GDP(3-) + H+ | Golgi apparatus | - | HGNC:4020 | -

Genes: HGNC:13528, HGNC:15684, HGNC:4014, HGNC:4020, HGNC:18080

Subsystem: Blood Group Biosynthesis